Sulfur relay system - Neisseria meningitidis WUE 2594 (serogroup A)
KEGG pathway nmw04122
Organism: Neisseria meningitidis WUE 2594 (serogroup A) (Prokaryotes > Bacteria > Betaproteobacteria > Neisseria)
Genes are placed on KEGG's reference pathway by orthology. The organism may not use every step.
Class: Genetic Information Processing > Folding, sorting and degradation

[Interactions and regulation (reference wiring, genes placed by orthology)]
* iscS activates NMAA_0517 [tusA].
* iscS activates thiF.

[Genes]
* iscS (NMAA_1106): cysteine desulfurase (NifS protein homolog) [K04487; EC 2.8.1.7]
* NMAA_0517: putative SirA-like protein [K04085; EC 2.8.1.-]
* trmU (NMAA_1237): tRNA(5-methylaminomethyl-2-thiouridylate)-methyltransferase [K00566; EC 2.8.1.13]
* thiF (NMAA_0093): ThiF protein [K21029; EC 2.7.7.80]
* NMAA_0086: putative ThiS-like protein [K03154]
